Pantothenate and CoA biosynthesis in Geobacillus thermodenitrificans NG80-2
Subsystem of KBase model GCF_000015745.1, a genome-scale metabolic model of Geobacillus thermodenitrificans NG80-2. It holds 11 reactions and 12 genes.
The model file names no subsystems; reactions are grouped by the subsystem or pathway that their identifiers have in BiGG, VMH, KEGG or MetaCyc, so a group may be only a fragment of its pathway.

1. CoA:apo-[acyl-carrier-protein] pantetheinephosphotransferase, EC 2.7.8.-, 2.7.8.7
   CoA + apo-ACP ⇌ Adenosine 3-5-bisphosphate + ACP  (cytosol)
   Genes: GTNG_RS01190

2. ATP:pantothenate 4'-phosphotransferase, EC 2.7.1.33
   ATP + PAN ⇌ ADP + H+ + 4-phosphopantothenate  (cytosol)
   Genes: GTNG_RS00385

3. (R)-4'-Phosphopantothenate:L-cysteine ligase, EC 6.3.2.5
   CTP + L-Cysteine + 4-phosphopantothenate → PPi + CMP + 2 H+ + (R)-4'-Phosphopantothenoyl-L-cysteine  (cytosol)
   Genes: GTNG_RS05530

4. N-[(R)-4'-Phosphopantothenoyl]-L-cysteine carboxy-lyase, EC 4.1.1.36
   H+ + (R)-4'-Phosphopantothenoyl-L-cysteine → CO2 + Phosphopantetheine  (cytosol)
   Genes: GTNG_RS05530

5. ATP:pantetheine-4'-phosphate adenylyltransferase, EC 2.7.7.3
   ATP + Phosphopantetheine ⇌ PPi + Dephospho-CoA  (cytosol)
   Genes: GTNG_RS05235

6. ATP:dephospho-CoA 3'-phosphotransferase, EC 2.7.1.24
   ATP + Dephospho-CoA → ADP + CoA + H+  (cytosol)
   Genes: GTNG_RS13630

7. (R)-4'-Phosphopantothenate:L-cysteine ligase, EC 6.3.2.5, 6.3.2.51
   ATP + L-Cysteine + 4-phosphopantothenate → PPi + AMP + 2 H+ + (R)-4'-Phosphopantothenoyl-L-cysteine  (cytosol)
   Genes: GTNG_RS05530

8. (R)-Pantoate:NADP+ 2-oxidoreductase, EC 1.1.1.169
   NADP + Pantoate ⇌ NADPH + H+ + 2-Dehydropantoate  (cytosol)
   Genes: GTNG_RS13330 or (GTNG_RS13885 and GTNG_RS05280 and GTNG_RS03025)

9. 5,10-Methylenetetrahydrofolate:3-methyl-2-oxobutanoate hydroxymethyltransferase, EC 2.1.2.11
   H2O + 3-Methyl-2-oxobutanoate + 5-10-Methylenetetrahydrofolate ⇌ Tetrahydrofolate + 2-Dehydropantoate  (cytosol)
   Genes: GTNG_RS10990

10. 2,3-Dihydroxy-3-methylbutanoate:NADP+ oxidoreductase (isomerizing), EC 1.1.1.86
   NADPH + H+ + ALCTT ⇌ NADP + 2,3-Dihydroxy-isovalerate  (cytosol)
   Genes: GTNG_RS13330

11. 2,3-Dihydroxy-3-methylbutanoate hydro-lyase, EC 4.2.1.9
   2,3-Dihydroxy-isovalerate → H2O + 3-Methyl-2-oxobutanoate  (cytosol)
   Genes: GTNG_RS10040 and GTNG_RS09745

Genes: GTNG_RS05530, GTNG_RS10040, GTNG_RS09745, GTNG_RS13630, GTNG_RS05235, GTNG_RS01190, GTNG_RS00385, GTNG_RS13330, GTNG_RS13885, GTNG_RS05280, GTNG_RS03025, GTNG_RS10990